One subsystem of Lreu_LR4 (Lactobacillus_reuteri_MM41A_GEM), a genome-scale metabolic model of Limosilactobacillus reuteri: 16 reactions and 24 genes.
The model file names no subsystems; reactions are grouped by the subsystem or pathway that their identifiers have in BiGG, VMH, KEGG or MetaCyc, so a group may be only a fragment of its pathway.

reaction | equation | compartment | EC | gene rule | PMID
3-deoxy-D-arabino-heptulosonate 7-phosphate synthetase | D-Erythrose 4-phosphate + H2O + Phosphoenolpyruvate => 2-Dehydro-3-deoxy-D-arabino-heptonate 7-phosphate + Phosphate | cytosol | 2.5.1.54 | LLMG_RS00665_missing or LLMG_RS06200_missing | -
3-dehydroquinate synthase | 2-Dehydro-3-deoxy-D-arabino-heptonate 7-phosphate => 3-Dehydroquinate + Phosphate | cytosol | 4.2.3.4 | LLMG_RS09700_missing | -
3-dehydroquinate dehydratase, irreversible | 3-Dehydroquinate <=> 3-Dehydroshikimate + H2O | cytosol | 4.2.1.10 | LLMG_RS04035_missing | -
Shikimate dehydrogenase | 3-Dehydroshikimate + H+ + NADPH <=> NADP+ + Shikimate | cytosol | 1.1.1.25, 1.1.1.282 | LLMG_RS09705_missing | -
Shikimate kinase | ATP + Shikimate => ADP + H+ + Shikimate 5-phosphate | cytosol | 2.7.1.71 | LLMG_RS09635_missing | -
3-phosphoshikimate 1-carboxyvinyltransferase | Phosphoenolpyruvate + Shikimate 5-phosphate <=> 5-O-(1-Carboxyvinyl)-3-phosphoshikimate + Phosphate | cytosol | 2.5.1.19 | LLMG_RS09640_missing | -
Chorismate synthase | 5-O-(1-Carboxyvinyl)-3-phosphoshikimate => Chorismate + Phosphate | cytosol | 4.2.3.5 | LLMG_RS09680_missing | -
Anthranilate synthase | Chorismate + L-Glutamine => Anthranilate + L-Glutamate + H+ + Pyruvate | cytosol | 4.1.3.27 | LLMG_RS05235_missing and LLMG_RS05240_missing | -
Anthranilate phosphoribosyltransferase | Anthranilate + 5-Phospho-alpha-D-ribose 1-diphosphate => Diphosphate + N-(5-Phospho-D-ribosyl)anthranilate | cytosol | 2.4.2.18 | LLMG_RS05245_missing | -
Phosphoribosylanthranilate isomerase (irreversible) | N-(5-Phospho-D-ribosyl)anthranilate <=> 1-(2-Carboxyphenylamino)-1-deoxy-D-ribulose 5-phosphate | cytosol | 5.3.1.24 | LLMG_RS05270_missing | -
Indole-3-glycerol-phosphate synthase | 1-(2-Carboxyphenylamino)-1-deoxy-D-ribulose 5-phosphate + H+ => C'-(3-Indolyl)-glycerol 3-phosphate + CO2 + H2O | cytosol | 4.1.1.48 | LLMG_RS05265_missing | -
Tryptophan synthase (indoleglycerol phosphate) | C'-(3-Indolyl)-glycerol 3-phosphate + L-Serine => Glyceraldehyde 3-phosphate + H2O + L-Tryptophan | cytosol | 4.2.1.20 | LLMG_RS05280_missing and LLMG_RS05285_missing | -
Phenylalanine transaminase | 2-Oxoglutarate + L-Phenylalanine <=> L-Glutamate + Phenylpyruvate | cytosol | 2.6.1.1, 2.6.1.42, 2.6.1.5, 2.6.1.57, 2.6.1.58, 2.6.1.9 | ((LLMG_RS06585_missing or (DKZ21_09245 or LLMG_RS10105_missing)) or (DKZ21_09640 or lp_2684_missing or lp_1739_missing)) or DKZ21_05125 | -
Tyrosine transaminase | 2-Oxoglutarate + L-Tyrosine <=> 3-(4-Hydroxyphenyl)pyruvate + L-Glutamate | cytosol | 2.6.1.1, 2.6.1.5, 2.6.1.57, 2.6.1.9 | ((LLMG_RS06585_missing or (DKZ21_09245 or LLMG_RS10105_missing)) or (DKZ21_09640 or lp_2684_missing or lp_1739_missing)) or DKZ21_05125 | -
Chorismate mutase | Chorismate => Prephenate | cytosol | 5.4.99.5 | LLMG_RS12465_missing | -
Prephenate dehydrogenase | NAD+ + Prephenate => 3-(4-Hydroxyphenyl)pyruvate + CO2 + NADH | cytosol | 1.3.1.12 | LLMG_RS09645_missing | -

Genes: LLMG_RS05245_missing, LLMG_RS05235_missing, LLMG_RS05240_missing, LLMG_RS12465_missing, LLMG_RS09680_missing, LLMG_RS00665_missing, LLMG_RS06200_missing, LLMG_RS09700_missing, LLMG_RS04035_missing, LLMG_RS05265_missing, LLMG_RS06585_missing, DKZ21_09245, LLMG_RS10105_missing, DKZ21_09640, lp_2684_missing, lp_1739_missing, DKZ21_05125, LLMG_RS09645_missing, LLMG_RS05270_missing, LLMG_RS09640_missing, LLMG_RS09705_missing, LLMG_RS09635_missing, LLMG_RS05280_missing, LLMG_RS05285_missing

Subsystem: Tyrosine, Tryptophan, and Phenylalanine Metabolism